UMP biosynthesis I in Citrobacter youngae
Subsystem of Citrobacter_youngae_Metacyc (JunGeng/Microbiota-D3), a genome-scale metabolic model of Citrobacter youngae. It holds 6 reactions and 7 genes.

- (S)-dihydroorotate + H2O <-> N-carbamoyl-L-aspartate + H+ in the system. dihydroorotase;dihydrooratase (EC 3.5.2.3), encoded by WP_124020709.1.
- carbamoyl phosphate + L-aspartate <-> N-carbamoyl-L-aspartate + H+ + phosphate in the system. aspartate carbamoyltransferase;aspartate transcarbamylase (EC 2.1.3.2), encoded by pyrI.
- 2 ATP + L-glutamine + hydrogencarbonate + H2O -> 2 ADP + carbamoyl phosphate + L-glutamate + 2 H+ + phosphate in the system. carbamoyl phosphate synthase;carbamoyl-phosphate synthetase;carbamoyl phosphate synthetase;glutamine-dependent carbamoyl-phosphate synthase;carbamoyl-phosphate synthase (glutamine-hydrolysing) (EC 6.3.5.5), encoded by carB or WP_115643905.1.
- (S)-dihydroorotate + ETR-Quinones -> ETR-Quinols + orotate in the system. dihydroorotate dehydrogenase (EC 1.3.5.2), encoded by WP_124021540.1.
- orotidine 5'-phosphate + diphosphate <-> orotate + 5-phospho-alpha-D-ribose 1-diphosphate in the system. orotate phosphoribosyltransferase (EC 2.4.2.10), encoded by WP_061066836.1.
- orotidine 5'-phosphate + H+ -> CO2 + UMP in the system. orotidine-5'-phosphate decarboxylase;orotidine 5'-phosphate decarboxylase (EC 4.1.1.23), encoded by WP_124021163.1.